Cardiolipin Biosynthesis CL(i-14:0/a-17:0/a-17:0/18:0) (SMP0368665)

Organism: Homo sapiens
Category: Metabolite Pathway / Metabolic

Summary:
Cardiolipin (CL) is an important component of the inner mitochondrial membrane where it constitutes about 20% of the total lipid composition. It is essential for the optimal function of numerous enzymes that are involved in mitochondrial energy metabolism (Wikipedia). Cardiolipin biosynthesis occurs mainly in the mitochondria, but there also exists an alternative synthesis route for CDP-diacylglycerol that takes place in the endoplasmic reticulum. This second route may supplement this pathway. All membrane-localized enzymes are coloured dark green in the image. First, dihydroxyacetone phosphate (or glycerone phosphate) from glycolysis is used by the cytosolic enzyme glycerol-3-phosphate dehydrogenase [NAD(+)] to synthesize sn-glycerol 3-phosphate. Second, the mitochondrial outer membrane enzyme glycerol-3-phosphate acyltransferase esterifies an acyl-group to the sn-1 position of sn-glycerol 3-phosphate to form 1-acyl-sn-glycerol 3-phosphate (lysophosphatidic acid or LPA). Third, the enzyme 1-acyl-sn-glycerol-3-phosphate acyltransferase converts LPA into phosphatidic acid (PA or 1,2-diacyl-sn-glycerol 3-phosphate) by esterifying an acyl-group to the sn-2 position of the glycerol backbone. PA is then transferred to the inner mitochondrial membrane to continue cardiolipin synthesis. Fourth, magnesium-dependent phosphatidate cytidylyltransferase catalyzes the conversion of PA into CDP-diacylglycerol. Fifth, CDP-diacylglycerol--glycerol-3-phosphate 3-phosphatidyltransferase synthesizes phosphatidylglycerophosphate (PGP). Sixth, phosphatidylglycerophosphatase and protein-tyrosine phosphatase dephosphorylates PGP to form phosphatidylglycerol (PG). Last, cardiolipin synthase catalyzes the synthesis of cardiolipin by transferring a phosphatidyl group from a second CDP-diacylglycerol to PG. It requires a divalent metal cation cofactor.

Reactions among these elements:
1. Dihydroxyacetone phosphate + NADH => Glycerol 3-phosphate + NAD; catalyst: Glycerol-3-phosphate dehydrogenase [NAD(+)], cytoplasmic (GPD1)
2. Isotetradecanoyl-CoA + Glycerol 3-phosphate => Coenzyme A + LysoPA(i-14:0/0:0); catalyst: Glycerol-3-phosphate acyltransferase (GPAM)
3. LysoPA(i-14:0/0:0) + Anteisoheptadecanoyl-CoA => PA(i-14:0/a-17:0) + Coenzyme A; catalyst: 1-Acyl-sn-glycerol-3-phosphate acyltransferase epsilon (AGPAT5)
4. Cytidine triphosphate + PA(i-14:0/a-17:0) => Pyrophosphate + CDP-DG(i-14:0/a-17:0); catalyst: Phosphatidate cytidylyltransferase 2 (CDS2)
5. CDP-DG(i-14:0/a-17:0) + Glycerol 3-phosphate => PGP(i-14:0/a-17:0) + Cytidine monophosphate; catalyst: CDP-diacylglycerol--glycerol-3-phosphate 3-phosphatidyltransferase, mitochondrial (PGS1)

Proteins:
Glycerol-3-phosphate dehydrogenase [NAD(+)], cytoplasmic (GPD1, P21695); 1-Acyl-sn-glycerol-3-phosphate acyltransferase epsilon (AGPAT5, Q9NUQ2); Phosphatidate cytidylyltransferase 2 (CDS2, O95674); CDP-diacylglycerol--glycerol-3-phosphate 3-phosphatidyltransferase, mitochondrial (PGS1, Q32NB8); Phosphatidylglycerophosphatase and protein-tyrosine phosphatase 1 (PTPMT1, Q8WUK0); Cardiolipin synthase (CRLS1, Q9UJA2); Glycerol-3-phosphate acyltransferase

Genes in the diagram:
GPAM

Metabolites:
Anteisoheptadecanoyl-CoA; CDP-DG(i-14:0/a-17:0); Coenzyme A; Cytidine monophosphate; Cytidine triphosphate; Dihydroxyacetone phosphate; Glycerol 3-phosphate; Hydrogen Ion; Isotetradecanoyl-CoA; LysoPA(i-14:0/0:0); NAD; NADH; PA(i-14:0/a-17:0); PG(16:0/16:0); PGP(i-14:0/a-17:0); Phosphate; Pyrophosphate; Water

References:
PMID 16678169, PMID 21173190, PMID 22409430, PMID 16460752, PMID 24549054, PMID 7772607, PMID 14702039, PMID 17974005